Organism: Saccharomyces cerevisiae
Category: Metabolic

## Summary
The biosynthesis of cardiolipin (CL) begins in the endoplasmic reticulum. Glycerone phosphate interacts with an NADPH resulting in the release of NADP and glycerol 3-phosphate. Glycerol 3-phosphate reacts with glycerol-3-phosphate O-acyltransferase resulting in the release of 1-acyl-sn-glycerol 3-phosphate (lysophosphatidic acid or LysoPA). The resulting compound reacts with an acyl-CoA via lysophosphatidate acyltransferase, resulting in the release of a phosphatidic acid (PA or 1,2-diacyl-sn-glycerol 3-phosphate). Phosphatidic acid is transported to the mitochondrial outer membrane. Once in, it gets transported into the mitochondrial inner membrane. The phosphatidic acid reacts with cytidine triphosphate through a phosphatidate cytidyltransferase resulting in the release of a CDP-diacylglycerol (CDP-DG). The resulting compound reacts with a glycerol 3-phosphate through a CDP-diacylglycerol-glycerol-3-phosphate 3-phosphatidyltransferase resulting in the release of cytidine monophosphate and phosphatidylglycerophosphate (PGP). PGP reacts with phosphatidylglycerophosphatase GEP4 resulting in the release of phosphatidylglycerol (PG). PG reacts with a CDP-DG through a cardiolipin synthase resulting in the release of CL and cytidine monophosphate. Cardiolipin remodelling begins with the removal of an acyl chain to form 1-monolysocardiolipin (1-MLCL) via the lipase Cld1p. This is followed by the enzyme Taz1p transferring an acyl chain from a phospholipid (e.g. phosphatidylcholine) to reform cardiolipin.

## Proteins
Glycerol-3-phosphate O-acyltransferase 2 (GPT2, P36148); Glycerol-3-phosphate O-acyltransferase 1 (SCT1, P32784); acyl-CoA:lyso-phospholipid acyltransferase (ALE1, Q08548); Probable 1-acyl-sn-glycerol-3-phosphate acyltransferase (SLC1, P33333); Lipase 4 (TGL4, P36165); Lysophosphatidic acid:oleoyl-CoA acyltransferase 1 (LOA1, Q06508); Lipase 5 (TGL5, Q12043); CDP-diacylglycerol--glycerol-3-phosphate 3-phosphatidyltransferase (PGS1, P25578); Phosphatidate cytidylyltransferase, mitochondrial (TAM41, P53230); Phosphatidylglycerophosphatase GEP4, mitochondrial (GEP4, P38812); Protein UPS1, mitochondrial (UPS1, Q05776); Mitochondrial distribution and morphology protein 34 (MDM34, P53083); Phosphatidate cytidylyltransferase (CDS1, P38221); Mitochondrial distribution and morphology protein 35 (MDM35, O60200); Maintenance of mitochondrial morphology protein 1 (MMM1, P41800); Mitochondrial distribution and morphology protein 10 (MDM10, P18409); Mitochondrial distribution and morphology protein 12 (MDM12, Q92328); Cardiolipin synthase (CMP-forming) (CRD1, Q07560); lipase Cldp1 (CENPK1137D_3078, N1P9W4); transacylase Taz1p (CENPK1137D_1833, N1NWI7)

## Metabolites
(2E)-Hexadecenoyl-CoA; 1-MLCL(0:0/16:0/16:0/16:0); 1-palmitoylglycerol 3-phosphate; 2-MLCL(16:0/16:0/16:0/0:0); CDP-DG(16:0/16:1(9Z)); CDP-DG(18:1(11Z)/22:1(9Z)); CL(16:0/16:1(9Z)/18:1(11Z)/22:1(9Z)); Coenzyme A; Cytidine monophosphate; Cytidine triphosphate; Glycerol 3-phosphate; Glycerone phosphate; Hydrogen Ion; NADP; NADPH; PA(16:0/16:1(9Z)); PG(16:0/16:1(9Z)); PGP(16:0/16:1(9Z)); Palmityl-CoA; Phosphate; Pyrophosphate; Water

## Reactions and transport
1. Hydrogen Ion + Glycerone phosphate + NADPH => NADP + Glycerol 3-phosphate
2. (2E)-Hexadecenoyl-CoA + Glycerol 3-phosphate => Coenzyme A + 1-palmitoylglycerol 3-phosphate; enzyme: Glycerol-3-phosphate O-acyltransferase (GPT2, SCT1)
3. Palmityl-CoA + 1-palmitoylglycerol 3-phosphate => Coenzyme A + PA(16:0/16:1(9Z)); enzyme: oleoyl-CoA: lysophosphatidate acyltransferase (LOA1, ALE1, TGL4, SLC1, TGL5)
4. Transport: PA(16:0/16:1(9Z)) [Mitochondrial Outer Membrane] => PA(16:0/16:1(9Z)) [Inner Membrane]; transporter: Ups1/Mdm35p heterodimer (UPS1, MDM35)
5. Transport: PA(16:0/16:1(9Z)) [Endoplasmic Reticulum] => PA(16:0/16:1(9Z)) [Mitochondrial Outer Membrane]; transporter: ERMES COMPLEX (MMM1, MDM12, MDM10, MDM34)
6. PA(16:0/16:1(9Z)) + Cytidine triphosphate + Hydrogen Ion => CDP-DG(16:0/16:1(9Z)) + Pyrophosphate; enzyme: Phosphatidate cytidylyltransferase (CDS1, TAM41); EC 2.7.7.41
7. CDP-DG(16:0/16:1(9Z)) + Glycerol 3-phosphate => PGP(16:0/16:1(9Z)) + Cytidine monophosphate + Hydrogen Ion; enzyme: CDP-diacylglycerol--glycerol-3-phosphate 3-phosphatidyltransferase (PGS1); EC 2.7.8.5
8. PGP(16:0/16:1(9Z)) + Water => PG(16:0/16:1(9Z)) + Phosphate; enzyme: Phosphatidylglycerophosphatase GEP4, mitochondrial (GEP4); EC 3.1.3.27
9. PG(16:0/16:1(9Z)) + CDP-DG(18:1(11Z)/22:1(9Z)) => Cytidine monophosphate + Hydrogen Ion + CL(16:0/16:1(9Z)/18:1(11Z)/22:1(9Z)); enzyme: Cardiolipin synthase (CMP-forming) (CRD1); EC 2.7.8.41
10. CL(16:0/16:1(9Z)/18:1(11Z)/22:1(9Z)) => CL(16:0/16:1(9Z)/18:1(11Z)/22:1(9Z)) (the change is not specified)
11. CL(16:0/16:1(9Z)/18:1(11Z)/22:1(9Z)) => 1-MLCL(0:0/16:0/16:0/16:0); enzyme: lipase Cldp1 (CENPK1137D_3078)
12. 1-MLCL(0:0/16:0/16:0/16:0) => 2-MLCL(16:0/16:0/16:0/0:0)
13. 2-MLCL(16:0/16:0/16:0/0:0) => 2-MLCL(16:0/16:0/16:0/0:0) (the change is not specified)
14. 2-MLCL(16:0/16:0/16:0/0:0) => CL(16:0/16:1(9Z)/18:1(11Z)/22:1(9Z)); enzyme: transacylase Taz1p (CENPK1137D_1833)

## References
PMID 24184646

Pathway: Cardiolipin Biosynthesis CL(16:0/16:1(9Z)/18:1(11Z)/22:1(9Z)) (SMP0011710, PW012568)